NAD Metabolism in an organism or community that the file does not name
Subsystem of SRR9220244.asm1 (Gibbons-Lab/2021_microbiome_course_data), a genome-scale metabolic model of an organism or community that the file does not name. It holds 6 reactions and 7 genes.
The model file names no subsystems; reactions are grouped by the subsystem or pathway that their identifiers have in BiGG, VMH, KEGG or MetaCyc, so a group may be only a fragment of its pathway.

1. Deamino-NAD+ nucleotidohydrolase, EC 3.6.1.22, 3.6.1.9
   Deamino-NAD+ + H2O => AMP + 2 H+ + Nicotinate D-ribonucleotide  (cytosol)
   Genes: k141_169_17

2. 5'-nucleotidase, EC 3.1.3.-, 3.1.3.5
   H2O + Nicotinate D-ribonucleotide => Nicotinate D-ribonucleoside + Phosphate  (cytosol)
   Genes: k141_199_3 or k141_3_46 or k141_64_90

3. Nicotinate-mononucleotide adenylyltransferase, EC 6.3.5.1
   ATP + Deamino-NAD+ + L-Glutamine + H2O => AMP + L-Glutamate + H+ + NAD+ + Diphosphate  (cytosol)
   Genes: k141_90_48

4. Nicotinamide ribonucleotide phosphohydrolase, EC 3.1.3.-, 3.1.3.5
   H2O + NMN => Phosphate + N Ribosylnicotinamide  (cytosol)
   Genes: k141_199_3 or k141_3_46 or k141_64_90

5. Purine nucleoside phosphorylase, EC 2.4.2.1
   Phosphate + N Ribosylnicotinamide <=> H+ + Nicotinamide + Alpha-D-Ribose 1-phosphate  (cytosol)
   Genes: k141_153_28 or k141_258_4

6. Nucleotide phosphatase, EC 2.4.2.1
   H+ + Nicotinate + Alpha-D-Ribose 1-phosphate => Nicotinate D-ribonucleoside + Phosphate  (cytosol)
   Genes: k141_258_4